One subsystem of AGORA2 Enterococcus faecium UAA947, a genome-scale metabolic model of Enterococcus faecium UAA947, version 2.01: 159 reactions and 190 genes.

reaction | equation | compartment | EC | gene rule | PMID
1,2 diacylglycerol transport (extracellular to cytoplasm, n-C18:0) | 1,2-Diacyl-sn-glycerol (dioctadecanoyl, n-C18:0) [extracellular space] => 1,2-Diacyl-sn-glycerol (dioctadecanoyl, n-C18:0) [cytosol] | several | - | - | -
1,5-Diaminopentane (cadaverine) export | 1,5-Diaminopentane [cytosol] => 1,5-Diaminopentane [extracellular space] | several | - | - | -
2-Oxobutanoate transport via proton symport, reversible | 2-Oxobutanoate [extracellular space] + H+ [extracellular space] <=> 2-Oxobutanoate [cytosol] + H+ [cytosol] | several | - | - | -
Acetaldehyde Reversible Transport | Acetaldehyde [extracellular space] <=> Acetaldehyde [cytosol] | several | - | - | -
N-acetylglucosamine transport via proton symport irreversible | N-acetyl-D-glucosamine [extracellular space] + H+ [extracellular space] => N-acetyl-D-glucosamine [cytosol] + H+ [cytosol] | several | - | - | -
N-Acetyl-D-glucosamine transport via PEP:Pyr PTS | N-acetyl-D-glucosamine [extracellular space] + Phosphoenolpyruvate [cytosol] => N-acetyl-D-glucosamine 6-phosphate(2-) [cytosol] + Pyruvate [cytosol] | several | 2.7.1.69 | unknown gene and (U9E_RS17645 or U9E_RS07490) and (U9E_RS07490 or U9E_RS17645) and U9E_RS08695 | -
R acetoin diffusion | (R)-Acetoin [extracellular space] <=> (R)-Acetoin [cytosol] | several | - | - | -
acetate transporter | Acetate [extracellular space] <=> Acetate [cytosol] | several | - | - | -
Adenosine Transport Cnt3 | Adenosine [extracellular space] + H+ [extracellular space] <=> Adenosine [cytosol] + H+ [cytosol] | several | - | - | -
Adenosylcobalamin transport via ABC system | Adenosylcobalamin [extracellular space] + ATP [cytosol] + H2O [cytosol] => Adenosylcobalamin [cytosol] + ADP [cytosol] + H+ [cytosol] + phosphate [cytosol] | several | - | 1158541.3.762_58.peg | -
L-alanyl-L-aspartate transport via ABC system | L-alanyl-L-aspartate [extracellular space] + ATP [cytosol] + H2O [cytosol] => ADP [cytosol] + L-alanyl-L-aspartate [cytosol] + H+ [cytosol] + phosphate [cytosol] | several | - | (U9E_RS04190 or U9E_RS13865) or (U9E_RS13875 or U9E_RS04200) or (U9E_RS04185 or U9E_RS13870) or (U9E_RS04205 or U9E_RS13890 or U9E_RS16600) | -
L-alanyl-L-glutamine transport via ABC system | L-alanyl-L-glutamine [extracellular space] + ATP [cytosol] + H2O [cytosol] => ADP [cytosol] + L-alanyl-L-glutamine [cytosol] + H+ [cytosol] + phosphate [cytosol] | several | - | (U9E_RS13865 or U9E_RS04190) or (U9E_RS04200 or U9E_RS13875) or (U9E_RS13870 or U9E_RS04185) or (U9E_RS04205 or U9E_RS13890 or U9E_RS16600) | -
L-alanyl-L-glutamate transport via ABC system | L-alanyl-L-glutamate [extracellular space] + ATP [cytosol] + H2O [cytosol] => ADP [cytosol] + L-alanyl-L-glutamate [cytosol] + H+ [cytosol] + phosphate [cytosol] | several | - | (U9E_RS13865 or U9E_RS04190) or (U9E_RS13875 or U9E_RS04200) or (U9E_RS04185 or U9E_RS13870) or (U9E_RS16600 or U9E_RS13890 or U9E_RS04205) | -
L-alanylglycine transport via ABC system | L-alanylglycine [extracellular space] + ATP [cytosol] + H2O [cytosol] => ADP [cytosol] + L-alanylglycine [cytosol] + H+ [cytosol] + phosphate [cytosol] | several | - | (U9E_RS04190 or U9E_RS13865) or (U9E_RS04200 or U9E_RS13875) or (U9E_RS13870 or U9E_RS04185) or (U9E_RS16600 or U9E_RS13890 or U9E_RS04205) | -
L-alanyl-L-histidine transport via ABC system | L-alanyl-L-histidine [extracellular space] + ATP [cytosol] + H2O [cytosol] => ADP [cytosol] + L-alanyl-L-histidine [cytosol] + H+ [cytosol] + phosphate [cytosol] | several | - | (U9E_RS13865 or U9E_RS04190) or (U9E_RS13875 or U9E_RS04200) or (U9E_RS13870 or U9E_RS04185) or (U9E_RS04205 or U9E_RS16600 or U9E_RS13890) | -
L-alanyl-L-leucine transport via ABC system | L-alanyl-L-leucine [extracellular space] + ATP [cytosol] + H2O [cytosol] => ADP [cytosol] + L-alanyl-L-leucine [cytosol] + H+ [cytosol] + phosphate [cytosol] | several | - | (U9E_RS04190 or U9E_RS13865) or (U9E_RS13875 or U9E_RS04200) or (U9E_RS04185 or U9E_RS13870) or (U9E_RS16600 or U9E_RS13890 or U9E_RS04205) | -
Transport of Alanine via Pat4 | L-alanine [extracellular space] <=> L-alanine [cytosol] | several | - | 1158541.3.174.peg or 1158541.3.2006.peg or 1158541.3.2299.peg | -
L-alanyl-L-threonine transport via ABC system | L-alanyl-L-threonine [extracellular space] + ATP [cytosol] + H2O [cytosol] => ADP [cytosol] + L-alanyl-L-threonine [cytosol] + H+ [cytosol] + phosphate [cytosol] | several | - | (U9E_RS13865 or U9E_RS04190) or (U9E_RS04200 or U9E_RS13875) or (U9E_RS04185 or U9E_RS13870) or (U9E_RS16600 or U9E_RS13890 or U9E_RS04205) | -
arbutin transport via PEP:Pyr PTS | Arbutin [extracellular space] + Phosphoenolpyruvate [cytosol] => Arbutin 6-phosphate [cytosol] + Pyruvate [cytosol] | several | - | (U9E_RS13230 or U9E_RS12115 or U9E_RS15330) and (U9E_RS13230 or U9E_RS15330 or U9E_RS12115) and U9E_RS08695 and unknown gene and (U9E_RS13230 or U9E_RS12115 or U9E_RS15330) | -
L-arabinose transport via ABC system | L-arabinose [extracellular space] + ATP [cytosol] + H2O [cytosol] => ADP [cytosol] + L-arabinose [cytosol] + H+ [cytosol] + phosphate [cytosol] | several | 3.6.3.17 | (U9E_RS08150 and (U9E_RS08145 or U9E_RS07835) and (U9E_RS08140 or U9E_RS07840)) or U9E_RS13810 or U9E_RS06505 or U9E_RS06500 or U9E_RS06495 | -
L-arabinose transport via proton symport | L-arabinose [extracellular space] + H+ [extracellular space] <=> L-arabinose [cytosol] + H+ [cytosol] | several | - | U9E_RS14185 | -
L arginine transport in via proton symport | L-arginine [extracellular space] + H+ [extracellular space] => L-arginine [cytosol] + H+ [cytosol] | several | - | - | -
Y+Lat2 Utilized Transport | L-arginine [extracellular space] + Ornithine [cytosol] <=> L-arginine [cytosol] + Ornithine [extracellular space] | several | - | 1158541.3.1080.peg or 1158541.3.1996.peg or 1158541.3.2087.peg | -
arsenobetaine transport in via ABC system | Arsenobetaine [extracellular space] + ATP [cytosol] + H2O [cytosol] => ADP [cytosol] + Arsenobetaine [cytosol] + H+ [cytosol] + phosphate [cytosol] | several | - | U9E_RS14360 and U9E_RS14365 and U9E_RS14360 | -
Biotin transport via ABC system | ATP [cytosol] + Biotin [extracellular space] + H2O [cytosol] => ADP [cytosol] + Biotin [cytosol] + H+ [cytosol] + phosphate [cytosol] | several | - | 1158541.3.151_16.peg | -
Calcium transport via proton antiport, irreversible | calcium(2+) [extracellular space] + H+ [cytosol] => calcium(2+) [cytosol] + H+ [extracellular space] | several | - | - | -
cadmium transport out via ABC system | ATP [cytosol] + Cadmium [cytosol] + H2O [cytosol] => ADP [cytosol] + Cadmium [extracellular space] + H+ [cytosol] + phosphate [cytosol] | several | 3.6.3.3, 3.6.3.46 | U9E_RS14940 or U9E_RS14910 or U9E_RS06350 or U9E_RS14915 or U9E_RS08555 | -
cadmium transport out via antiport, reversible | Cadmium [cytosol] + H+ [extracellular space] + potassium [extracellular space] <=> Cadmium [extracellular space] + H+ [cytosol] + potassium [cytosol] | several | - | U9E_RS08790 | -
potassium transport via uniport reversible (facilitated diffusion) | potassium [extracellular space] <=> potassium [cytosol] | several | - | - | -
potassium proton antiporter irreversible | H+ [extracellular space] + potassium [cytosol] => H+ [cytosol] + potassium [extracellular space] | several | - | (U9E_RS14040 or U9E_RS15780) or U9E_RS08810 | -
Zinc transport out via antiport | H+ [extracellular space] + potassium [extracellular space] + Zinc [cytosol] <=> H+ [cytosol] + potassium [cytosol] + Zinc [extracellular space] | several | - | U9E_RS08790 | -
zinc transport via ABC system | ATP [cytosol] + H2O [cytosol] + Zinc [extracellular space] => ADP [cytosol] + H+ [cytosol] + phosphate [cytosol] + Zinc [cytosol] | several | 3.6.3.5 | U9E_RS17845 and U9E_RS17840 and U9E_RS17850 | -
cellobiose transport via PEPPyr PTS | cellobiose [extracellular space] + Phosphoenolpyruvate [cytosol] => 6-Phospho-beta-D-glucosyl-(1,4)-D-glucose [cytosol] + Pyruvate [cytosol] | several | - | ((U9E_RS07260 or U9E_RS08115 or U9E_RS14285 or U9E_RS11185 or U9E_RS13440 or U9E_RS13460 or U9E_RS18675 or U9E_RS07475 or U9E_RS07760) and (U9E_RS11190 or U9E_RS13445 or U9E_RS08105)) or (U9E_RS08095 or U9E_RS15515 or U9E_RS13450 or U9E_RS11195) | -
L-cysteinylglycine transport via ABC system | ATP [cytosol] + L-cysteinylglycine [extracellular space] + H2O [cytosol] => ADP [cytosol] + L-cysteinylglycine [cytosol] + H+ [cytosol] + phosphate [cytosol] | several | - | (U9E_RS04190 or U9E_RS13865) or (U9E_RS04200 or U9E_RS13875) or (U9E_RS13870 or U9E_RS04185) or (U9E_RS16600 or U9E_RS13890 or U9E_RS04205) | -
choline transport via ABC system | ATP [cytosol] + Choline [extracellular space] + H2O [cytosol] => ADP [cytosol] + Choline [cytosol] + H+ [cytosol] + phosphate [cytosol] | several | - | U9E_RS04675 and U9E_RS04670 and U9E_RS04660 and U9E_RS04665 | -
choline transport via proton symport, reversible | Choline [extracellular space] + H+ [extracellular space] <=> Choline [cytosol] + H+ [cytosol] | several | - | U9E_RS14030 | -
Choline ABC transport | ATP [cytosol] + Choline sulfate [extracellular space] + H2O [cytosol] => ADP [cytosol] + Choline sulfate [cytosol] + H+ [cytosol] + phosphate [cytosol] | several | - | U9E_RS04670 and U9E_RS04660 and U9E_RS04665 and U9E_RS04675 | -
CO2 Transporter via Diffusion | CO2 [extracellular space] <=> CO2 [cytosol] | several | - | - | -
cobalt transport in/out via permease (no H+) | Co2+ [cytosol] <=> Co2+ [extracellular space] | several | - | U9E_RS11320 | -
L-carnitine transport via ABC system | ATP [cytosol] + L-Carnitine [extracellular space] + H2O [cytosol] => ADP [cytosol] + L-Carnitine [cytosol] + H+ [cytosol] + phosphate [cytosol] | several | - | U9E_RS04675 and U9E_RS04660 and U9E_RS04670 and U9E_RS04665 | -
Crotono-betaine ABC transport | ATP [cytosol] + crotonobetaine [extracellular space] + H2O [cytosol] => ADP [cytosol] + crotonobetaine [cytosol] + H+ [cytosol] + phosphate [cytosol] | several | - | U9E_RS14360 and U9E_RS14360 and U9E_RS14365 | -
D-Alanine Transport via Proton Symport | D-alanine [extracellular space] + H+ [extracellular space] <=> D-alanine [cytosol] + H+ [cytosol] | several | - | (U9E_RS13385 or U9E_RS04460) or ((U9E_RS04460 or U9E_RS13385) and unknown gene) | -
Gemcitabine (2,2-difluorodeoxycytidine) Purine nucleoside ABC transporter | ATP [cytosol] + Gemcitabine [extracellular space] + H2O [cytosol] => ADP [cytosol] + Gemcitabine [cytosol] + H+ [cytosol] + phosphate [cytosol] | several | - | - | -
2,2-Difluorodeoxyuridine export | 2,2-Difluorodeoxyuridine [cytosol] => 2,2-Difluorodeoxyuridine [extracellular space] | several | - | - | -
L-Dopa/Dopamine antiport | L-dopa [extracellular space] + Dopamine [cytosol] <=> L-dopa [cytosol] + Dopamine [extracellular space] | several | - | 1158541.3.2233.peg or 1158541.3.2300.peg | -
L-Dopa/Dopamine antiport via Na+ and proton | L-dopa [extracellular space] + Dopamine [cytosol] + H+ [cytosol] + Sodium [extracellular space] <=> L-dopa [cytosol] + Dopamine [extracellular space] + H+ [extracellular space] + Sodium [cytosol] | several | - | 1158541.3.2232.peg | -
Deoxyribose transport via ABC system | ATP [cytosol] + 2-deoxy-D-ribose [extracellular space] + H2O [cytosol] => ADP [cytosol] + 2-deoxy-D-ribose [cytosol] + H+ [cytosol] + phosphate [cytosol] | several | - | unknown genes and U9E_RS12885 and unknown gene | -
d_Serine transport via proton symport | H+ [extracellular space] + D-serine [extracellular space] <=> H+ [cytosol] + D-serine [cytosol] | several | - | U9E_RS13385 or U9E_RS04460 | -
D-Lactate Transport via Proton Symport | H+ [extracellular space] + D-lactate [extracellular space] <=> H+ [cytosol] + D-lactate [cytosol] | several | - | - | -
ethanol reversible transport via proton symport | Ethanol [extracellular space] + H+ [extracellular space] <=> Ethanol [cytosol] + H+ [cytosol] | several | - | - | -
iron (II) transport via ABC system | ATP [cytosol] + Fe2+ [extracellular space] + H2O [cytosol] => ADP [cytosol] + Fe2+ [cytosol] + H+ [cytosol] + phosphate [cytosol] | several | - | U9E_RS14380 | -
iron (III) transport via ABC system | ATP [cytosol] + Fe3+ [extracellular space] + H2O [cytosol] => ADP [cytosol] + Fe3+ [cytosol] + H+ [cytosol] + phosphate [cytosol] | several | 3.6.3.30 | - | -
Ferrichrome transport via ABC module | ATP [cytosol] + Ferrichrome [extracellular space] + H2O [cytosol] => ADP [cytosol] + Ferrichrome [cytosol] + H+ [cytosol] + phosphate [cytosol] | several | - | U9E_RS04260 and U9E_RS04245 and U9E_RS04255 | -
formate transport in via proton symport | Formate [extracellular space] + H+ [extracellular space] <=> Formate [cytosol] + H+ [cytosol] | several | - | U9E_RS04365 | -
D-fructose transport via PEP:Pyr PTS | D-Fructose [extracellular space] + Phosphoenolpyruvate [cytosol] => D-Fructose 1-phosphate [cytosol] + Pyruvate [cytosol] | several | - | (U9E_RS11625 or U9E_RS11620 or U9E_RS09840) and (U9E_RS11620 or U9E_RS09840) and U9E_RS08695 and unknown gene and (U9E_RS11620 or U9E_RS09840) | -
Transport of D-Fructose via Uniport | D-Fructose [extracellular space] <=> D-Fructose [cytosol] | several | - | - | -
Galactitol transport via PEP:Pyr PTS | galactitol [extracellular space] + Phosphoenolpyruvate [cytosol] => Galactitol 1-phosphate [cytosol] + Pyruvate [cytosol] | several | - | U9E_RS08695 and U9E_RS07300 and U9E_RS07295 and U9E_RS07290 and unknown gene | -
D-galactose transport via ABC system | ATP [cytosol] + D-Galactose [extracellular space] + H2O [cytosol] => ADP [cytosol] + D-Galactose [cytosol] + H+ [cytosol] + phosphate [cytosol] | several | 3.6.3.17 | - | -
Galactose Transport (Uniport) | D-Galactose [extracellular space] <=> D-Galactose [cytosol] | several | - | - | -
D-Galactose Transport via Proton Symport | D-Galactose [extracellular space] + 2 H+ [extracellular space] => D-Galactose [cytosol] + 2 H+ [cytosol] | several | - | U9E_RS14185 | -
D-glucosamine transport via PEP:Pyr PTS | D-Glucosamine [extracellular space] + Phosphoenolpyruvate [cytosol] => D-Glucosamine 6-phosphate [cytosol] + Pyruvate [cytosol] | several | - | U9E_RS08695 and unknown gene | -
gbbtn[c] ABC transport | ATP [cytosol] + gamma-butyrobetaine [extracellular space] + H2O [cytosol] => ADP [cytosol] + gamma-butyrobetaine [cytosol] + H+ [cytosol] + phosphate [cytosol] | several | - | U9E_RS14360 and U9E_RS14365 and U9E_RS14360 | -
D-glucose transport via ABC system | ATP [cytosol] + D-glucose [extracellular space] + H2O [cytosol] => ADP [cytosol] + D-glucose [cytosol] + H+ [cytosol] + phosphate [cytosol] | several | 3.6.3.17 | ((U9E_RS07840 or U9E_RS08140) and U9E_RS08150 and (U9E_RS07835 or U9E_RS08145)) or U9E_RS13810 | -
D-glucose transport via PEP:Pyr PTS | D-glucose [extracellular space] + Phosphoenolpyruvate [cytosol] => D-Glucose 6-phosphate [cytosol] + Pyruvate [cytosol] | several | - | unknown genes and U9E_RS08695 and unknown genes or (U9E_RS13040 and U9E_RS13040) | -
L-glutamine transport via ABC system | ATP [cytosol] + L-glutamine [extracellular space] + H2O [cytosol] => ADP [cytosol] + L-glutamine [cytosol] + H+ [cytosol] + phosphate [cytosol] | several | 3.6.3.21 | unknown gene and U9E_RS09985 and U9E_RS06185 | -
4-aminobutyrate/glutamate antiport | 4-Aminobutanoate [cytosol] + L-glutamate [extracellular space] <=> 4-Aminobutanoate [extracellular space] + L-glutamate [cytosol] | several | - | U9E_RS05330 | -
Glycyl-L-asparagine transport via ABC system | ATP [cytosol] + Glycyl-L-asparagine [extracellular space] + H2O [cytosol] => ADP [cytosol] + Glycyl-L-asparagine [cytosol] + H+ [cytosol] + phosphate [cytosol] | several | - | (U9E_RS13865 or U9E_RS04190) or (U9E_RS04200 or U9E_RS13875) or (U9E_RS04185 or U9E_RS13870) or (U9E_RS04205 or U9E_RS13890 or U9E_RS16600) | -
Glycyl-L-aspartate transport via ABC system | ATP [cytosol] + Glycyl-L-aspartate [extracellular space] + H2O [cytosol] => ADP [cytosol] + Glycyl-L-aspartate [cytosol] + H+ [cytosol] + phosphate [cytosol] | several | - | (U9E_RS13865 or U9E_RS04190) or (U9E_RS13875 or U9E_RS04200) or (U9E_RS04185 or U9E_RS13870) or (U9E_RS13890 or U9E_RS16600 or U9E_RS04205) | -
Glycine betaine transport via ABC system | ATP [cytosol] + glycine betaine [extracellular space] + H2O [cytosol] => ADP [cytosol] + glycine betaine [cytosol] + H+ [cytosol] + phosphate [cytosol] | several | - | (U9E_RS14365 and U9E_RS14360 and U9E_RS14360) or U9E_RS06780 or U9E_RS06785 or U9E_RS14365 | -
Gly-Cys ABC transporter | ATP [cytosol] + Gly-Cys [extracellular space] + H2O [cytosol] => ADP [cytosol] + Gly-Cys [cytosol] + H+ [cytosol] + phosphate [cytosol] | several | - | (U9E_RS13865 or U9E_RS04190) or (U9E_RS04200 or U9E_RS13875) or (U9E_RS04185 or U9E_RS13870) or (U9E_RS16600 or U9E_RS13890 or U9E_RS04205) | -
Glycerol Transport via Channel | Glycerol [cytosol] <=> Glycerol [extracellular space] | several | - | U9E_RS13185 or U9E_RS04320 | -
Glycyl-L-glutamine transport via ABC system | ATP [cytosol] + Glycyl-L-glutamine [extracellular space] + H2O [cytosol] => ADP [cytosol] + Glycyl-L-glutamine [cytosol] + H+ [cytosol] + phosphate [cytosol] | several | - | (U9E_RS04190 or U9E_RS13865) or (U9E_RS04200 or U9E_RS13875) or (U9E_RS04185 or U9E_RS13870) or (U9E_RS04205 or U9E_RS13890 or U9E_RS16600) | -
Glycyl-L-glutamate transport via ABC system | ATP [cytosol] + Glycyl-L-glutamate [extracellular space] + H2O [cytosol] => ADP [cytosol] + Glycyl-L-glutamate [cytosol] + H+ [cytosol] + phosphate [cytosol] | several | - | (U9E_RS13865 or U9E_RS04190) or (U9E_RS13875 or U9E_RS04200) or (U9E_RS04185 or U9E_RS13870) or (U9E_RS13890 or U9E_RS16600 or U9E_RS04205) | -
Transport of Glycylleucine by the Apical Pept1 Amino Acid Transporters | Glycylleucine [extracellular space] + H+ [extracellular space] => Glycylleucine [cytosol] + H+ [cytosol] | several | - | (U9E_RS04190 or U9E_RS13865) or (U9E_RS13875 or U9E_RS04200) or (U9E_RS04185 or U9E_RS13870) or (U9E_RS13890 or U9E_RS16600 or U9E_RS04205) | -
Glycyl-L-methionine transport via ABC system | ATP [cytosol] + Glycyl-L-methionine [extracellular space] + H2O [cytosol] => ADP [cytosol] + Glycyl-L-methionine [cytosol] + H+ [cytosol] + phosphate [cytosol] | several | - | (U9E_RS04190 or U9E_RS13865) or (U9E_RS04200 or U9E_RS13875) or (U9E_RS13870 or U9E_RS04185) or (U9E_RS16600 or U9E_RS13890 or U9E_RS04205) | -
Glycyl-L-phenylalanine transport via ABC system | ATP [cytosol] + Glycylphenylalanine [extracellular space] + H2O [cytosol] => ADP [cytosol] + Glycylphenylalanine [cytosol] + H+ [cytosol] + phosphate [cytosol] | several | - | (U9E_RS04190 or U9E_RS13865) or (U9E_RS13875 or U9E_RS04200) or (U9E_RS13870 or U9E_RS04185) or (U9E_RS13890 or U9E_RS16600 or U9E_RS04205) | -
Glycyl-L-proline transport via ABC system | ATP [cytosol] + Glycylproline [extracellular space] + H2O [cytosol] => ADP [cytosol] + Glycylproline [cytosol] + H+ [cytosol] + phosphate [cytosol] | several | - | (U9E_RS04190 or U9E_RS13865) or (U9E_RS13875 or U9E_RS04200) or (U9E_RS13870 or U9E_RS04185) or (U9E_RS04205 or U9E_RS13890 or U9E_RS16600) | -
Glycyl-L-tyrosine transport via ABC system | ATP [cytosol] + Glycyl-L-tyrosine [extracellular space] + H2O [cytosol] => ADP [cytosol] + Glycyl-L-tyrosine [cytosol] + H+ [cytosol] + phosphate [cytosol] | several | - | (U9E_RS04190 or U9E_RS13865) or (U9E_RS13875 or U9E_RS04200) or (U9E_RS04185 or U9E_RS13870) or (U9E_RS04205 or U9E_RS16600 or U9E_RS13890) | -
Glycine Reversible Transport via Proton Symport | Glycine [extracellular space] + H+ [extracellular space] <=> Glycine [cytosol] + H+ [cytosol] | several | - | 1158541.3.174_7.peg or 1158541.3.2006_7.peg or 1158541.3.2299_7.peg | -
H2O Transport via Diffusion | H2O [extracellular space] <=> H2O [cytosol] | several | - | - | -
Heme transport via ABC system | ATP [cytosol] + H2O [cytosol] + Protoheme [extracellular space] => ADP [cytosol] + H+ [cytosol] + Protoheme [cytosol] + phosphate [cytosol] | several | 3.6.3.41 | - | -
Mercury (Hg+2) ABC transporter | ATP [cytosol] + H2O [cytosol] + Hg2+ [cytosol] => ADP [cytosol] + H+ [cytosol] + Hg2+ [extracellular space] + phosphate [cytosol] | several | - | U9E_RS14910 or U9E_RS14940 or U9E_RS06350 or U9E_RS08555 or U9E_RS14915 | -
Transport of L-Histidine by Y+ Transporter | L-histidine [cytosol] <=> L-histidine [extracellular space] | several | - | 1158541.3.2145_16.peg | -
Hydroxymethylpyrimidine transport via ABC | 4-Amino-5-hydroxymethyl-2-methylpyrimidine [extracellular space] + ATP [cytosol] + H2O [cytosol] => 4-Amino-5-hydroxymethyl-2-methylpyrimidine [cytosol] + ADP [cytosol] + H+ [cytosol] + phosphate [cytosol] | several | - | 1158541.3.773.peg | -
Hypoxanthine Transport | Hypoxanthine [extracellular space] <=> Hypoxanthine [cytosol] | several | - | U9E_RS08525 or U9E_RS13250 | -
L-isoleucine reversible transport via proton symport | H+ [extracellular space] + L-isoleucine [extracellular space] <=> H+ [cytosol] + L-isoleucine [cytosol] | several | - | U9E_RS04450 or U9E_RS15265 | -
Transport of L-Isoleucine  via Sodium Symport | L-isoleucine [extracellular space] + Sodium [extracellular space] => L-isoleucine [cytosol] + Sodium [cytosol] | several | - | 1158541.3.172_27.peg | -
Lactulose transport via proton symport | H+ [extracellular space] + Lactulose [extracellular space] <=> H+ [cytosol] + Lactulose [cytosol] | several | - | - | -
Lactose transport via PEP:Pyr PTS | Lactose [extracellular space] + Phosphoenolpyruvate [cytosol] => Lactose 6-phosphate [cytosol] + Pyruvate [cytosol] | several | 2.8.3.1 | (U9E_RS07725 or U9E_RS03870) or (U9E_RS03865 or U9E_RS07720) or (U9E_RS03870 or U9E_RS07725) | -
lactose transport via ABC system (import) | ATP [cytosol] + H2O [cytosol] + Lactose [extracellular space] => ADP [cytosol] + H+ [cytosol] + Lactose [cytosol] + phosphate [cytosol] | several | - | unknown gene and U9E_RS12510 and unknown gene | -
L-leucine reversible transport via proton symport | H+ [extracellular space] + L-leucine [extracellular space] <=> H+ [cytosol] + L-leucine [cytosol] | several | - | U9E_RS15265 or U9E_RS04450 | -
Transport of L-Leucine via Sodium Symport | L-leucine [extracellular space] + Sodium [extracellular space] => L-leucine [cytosol] + Sodium [cytosol] | several | - | 1158541.3.172_27.peg | -
L-lysine reversible transport via proton symport | H+ [extracellular space] + L-lysine [extracellular space] <=> H+ [cytosol] + L-lysine [cytosol] | several | - | 1158541.3.175_25.peg or 1158541.3.176_23_24.peg or 1158541.3.176_23_24.peg | -
L-Lactate Reversible Transport via Proton Symport | H+ [extracellular space] + L-lactate [extracellular space] <=> H+ [cytosol] + L-lactate [cytosol] | several | - | - | -
maltohexaose transport via ABC system | ATP [cytosol] + H2O [cytosol] + Maltohexaose [extracellular space] => ADP [cytosol] + H+ [cytosol] + Maltohexaose [cytosol] + phosphate [cytosol] | several | - | (U9E_RS05470 or U9E_RS18370 or U9E_RS18375) or (U9E_RS05475 or U9E_RS14210) or U9E_RS05465 | -
Maltotriose transport via ABC system | ATP [cytosol] + H2O [cytosol] + maltotriose [extracellular space] => ADP [cytosol] + H+ [cytosol] + maltotriose [cytosol] + phosphate [cytosol] | several | 3.6.3 | (U9E_RS05475 or U9E_RS14210) and unknown gene and (U9E_RS18375 or U9E_RS18370 or U9E_RS05470) and U9E_RS05465 | -
maltose transport via ABC system | ATP [cytosol] + H2O [cytosol] + Maltose [extracellular space] => ADP [cytosol] + H+ [cytosol] + Maltose [cytosol] + phosphate [cytosol] | several | 3.6.3.19 | (U9E_RS08150 and (U9E_RS07835 or U9E_RS08145) and (U9E_RS07840 or U9E_RS08140)) or U9E_RS13810 or (unknown gene and U9E_RS12510 and unknown gene) or ((U9E_RS05475 or U9E_RS14210) and (U9E_RS18370 or U9E_RS05470 or U9E_RS18375) and U9E_RS05465) | -
maltose transport via PEP:Pyr PTS | Maltose [extracellular space] + Phosphoenolpyruvate [cytosol] => Maltose 6-phosphate [cytosol] + Pyruvate [cytosol] | several | - | U9E_RS13040 and U9E_RS08695 and unknown gene and U9E_RS13040 | -
mannotriose transport via ABC transporter | ATP [cytosol] + H2O [cytosol] + mannotriose (beta-1,4) [extracellular space] => ADP [cytosol] + H+ [cytosol] + mannotriose (beta-1,4) [cytosol] + phosphate [cytosol] | several | - | - | -
mannose transport via ABC transporter | ATP [cytosol] + H2O [cytosol] + D-Mannose [extracellular space] => ADP [cytosol] + H+ [cytosol] + D-Mannose [cytosol] + phosphate [cytosol] | several | - | - | -
D-mannose transport via PEP:Pyr PTS | D-Mannose [extracellular space] + Phosphoenolpyruvate [cytosol] => D-Mannose 6-phosphate [cytosol] + Pyruvate [cytosol] | several | - | (U9E_RS13760 or U9E_RS11725 or U9E_RS11390 or U9E_RS08905) or (U9E_RS08695 and (U9E_RS11400 or U9E_RS08900 or U9E_RS13770 or U9E_RS11405 or U9E_RS11735) and (U9E_RS11730 or U9E_RS11395 or U9E_RS13765) and (U9E_RS11400 or U9E_RS13775) and unknown gene) | -
L-methionyl-L-alanine transport via ABC system | ATP [cytosol] + H2O [cytosol] + L-methionyl-L-alanine [extracellular space] => ADP [cytosol] + H+ [cytosol] + L-methionyl-L-alanine [cytosol] + phosphate [cytosol] | several | - | (U9E_RS13865 or U9E_RS04190) or (U9E_RS04200 or U9E_RS13875) or (U9E_RS04185 or U9E_RS13870) or (U9E_RS04205 or U9E_RS13890 or U9E_RS16600) | -
D-methionine transport via ABC system | ATP [cytosol] + H2O [cytosol] + D-Methionine [extracellular space] => ADP [cytosol] + H+ [cytosol] + D-Methionine [cytosol] + phosphate [cytosol] | several | - | (U9E_RS12025 or U9E_RS12300) and (U9E_RS12295 or U9E_RS12020) and unknown gene | -
L-methionine S-oxide transport via ABC system | ATP [cytosol] + H2O [cytosol] + L-Methionine Sulfoxide [extracellular space] => ADP [cytosol] + H+ [cytosol] + L-Methionine Sulfoxide [cytosol] + phosphate [cytosol] | several | - | unknown gene and (U9E_RS12020 or U9E_RS12295) and (U9E_RS12300 or U9E_RS12025) | -
L-methionine R-oxide transport via ABC system | ATP [cytosol] + H2O [cytosol] + L-methionine-R-sulfoxide [extracellular space] => ADP [cytosol] + H+ [cytosol] + L-methionine-R-sulfoxide [cytosol] + phosphate [cytosol] | several | - | (U9E_RS12025 or U9E_RS12300) and (U9E_RS12295 or U9E_RS12020) and unknown gene | -
L-methionine transport via ABC system | ATP [cytosol] + H2O [cytosol] + L-methionine [extracellular space] => ADP [cytosol] + H+ [cytosol] + L-methionine [cytosol] + phosphate [cytosol] | several | - | 1158541.3.2012_25.peg or 1158541.3.2013_24.peg or 1158541.3.2014_23.peg or 1158541.3.2069_25.peg or 1158541.3.2070_24.peg or 1158541.3.2071_23.peg or 1158541.3.470_23.peg | -
Menaquinone Secretion/ Uptake (Menaquinone 8) | Menaquinone 8 [cytosol] <=> Menaquinone 8 [extracellular space] | several | - | - | -
mannitol transport via PEP:Pyr PTS | D-Mannitol [extracellular space] + Phosphoenolpyruvate [cytosol] => D-Mannitol 1-phosphate [cytosol] + Pyruvate [cytosol] | several | - | unknown gene and (U9E_RS14090 or U9E_RS14065) and (U9E_RS14060 or U9E_RS14080 or U9E_RS13320) and U9E_RS08695 and (U9E_RS14090 or U9E_RS14065) | -
manganese transport via ABC system | ATP [cytosol] + H2O [cytosol] + Mn2+ [extracellular space] => ADP [cytosol] + H+ [cytosol] + Mn2+ [cytosol] + phosphate [cytosol] | several | 3.6.3.35 | (U9E_RS12645 or U9E_RS17320) and (U9E_RS17325 or U9E_RS12640) and (U9E_RS12650 or U9E_RS17310) and unknown gene | -
manganese transport in via proton symport | H+ [extracellular space] + Mn2+ [extracellular space] => H+ [cytosol] + Mn2+ [cytosol] | several | - | U9E_RS15355 | -
Menaquinone 7 secretion | Menaquinone 7 [cytosol] => Menaquinone 7 [extracellular space] | several | - | - | -
Nicotinic acid transport in via ABC transporter | ATP [cytosol] + H2O [cytosol] + Nicotinate [extracellular space] => ADP [cytosol] + H+ [cytosol] + Nicotinate [cytosol] + phosphate [cytosol] | several | - | 1158541.3.2389.peg | -
Sodium Proton Antiporter (H:Na Is 1:1) | H+ [extracellular space] + Sodium [cytosol] <=> H+ [cytosol] + Sodium [extracellular space] | several | - | (U9E_RS05385 or U9E_RS06985) or ((U9E_RS06985 or U9E_RS05385) and unknown gene) | -
Transport of Ammonium ion | Ammonium [extracellular space] <=> Ammonium [cytosol] | several | 3.2.1.18 | - | -
O2 transport in via diffusion | O2 [extracellular space] => O2 [cytosol] | several | - | - | -
Lead (Pb+2) ABC transporter | ATP [cytosol] + H2O [cytosol] + Lead [cytosol] => ADP [cytosol] + H+ [cytosol] + Lead [extracellular space] + phosphate [cytosol] | several | - | U9E_RS06350 or U9E_RS08555 or U9E_RS14915 or U9E_RS14910 or U9E_RS14940 | -
phosphate transport via ABC system | ATP [cytosol] + H2O [cytosol] + phosphate [extracellular space] => ADP [cytosol] + H+ [cytosol] + 2 phosphate [cytosol] | several | 3.6.3.27 | (U9E_RS09175 or U9E_RS15470) and U9E_RS15465 and U9E_RS15460 and (U9E_RS15450 or U9E_RS15455) | -
Pantothenate transport via ECF transporter | ATP [cytosol] + H2O [cytosol] + (R)-Pantothenate [extracellular space] => ADP [cytosol] + H+ [cytosol] + phosphate [cytosol] + (R)-Pantothenate [cytosol] | several | - | 1158541.3.1961.peg or 1158541.3.839.peg | -
L-proline transport via ABC system | ATP [cytosol] + H2O [cytosol] + L-proline [extracellular space] => ADP [cytosol] + H+ [cytosol] + phosphate [cytosol] + L-proline [cytosol] | several | - | U9E_RS06780 or U9E_RS06785 | -
Putrescine-ABC transport | ATP [cytosol] + H2O [cytosol] + Putrescine [extracellular space] => ADP [cytosol] + H+ [cytosol] + phosphate [cytosol] + Putrescine [cytosol] | several | 3.6.3.31 | unknown genes and U9E_RS11770 and U9E_RS11765 and U9E_RS11755 and unknown gene and U9E_RS11760 | -
Ubiquinone-8 uptake via ABC transporter | ATP [cytosol] + H2O [cytosol] + Ubiquinone-8 [extracellular space] => ADP [cytosol] + H+ [cytosol] + phosphate [cytosol] + Ubiquinone-8 [cytosol] | several | - | - | -
riboflavin transport in via proton symport reversible | H+ [extracellular space] + Riboflavin [extracellular space] <=> H+ [cytosol] + Riboflavin [cytosol] | several | - | U9E_RS07085 | -
Riboflavin Transport (ATP Dependent) | ATP [cytosol] + H2O [cytosol] + Riboflavin [extracellular space] => ADP [cytosol] + H+ [cytosol] + phosphate [cytosol] + Riboflavin [cytosol] | several | - | 1158541.3.1082.peg | -
salicin transport via PEP:Pyr PTS | Phosphoenolpyruvate [cytosol] + Salicin [extracellular space] => Pyruvate [cytosol] + Salicin 6-phosphate [cytosol] | several | - | unknown gene and (U9E_RS12115 or U9E_RS15330 or U9E_RS13230) and (U9E_RS12115 or U9E_RS15330 or U9E_RS13230) and (U9E_RS15330 or U9E_RS12115 or U9E_RS13230) and U9E_RS08695 | -
D sorbitol transport via PEPPyr PTS | Phosphoenolpyruvate [cytosol] + D-glucitol [extracellular space] => Pyruvate [cytosol] + D-Sorbitol 6-phosphate [cytosol] | several | - | (U9E_RS14140 or U9E_RS09230) and unknown gene and U9E_RS08695 and U9E_RS09240 and U9E_RS09245 | -
L-serine reversible transport via proton symport | H+ [extracellular space] + L-serine [extracellular space] <=> H+ [cytosol] + L-serine [cytosol] | several | - | U9E_RS13385 or U9E_RS04460 | -
Siroheme transport via ABC system | ATP [cytosol] + H2O [cytosol] + Siroheme [extracellular space] => ADP [cytosol] + H+ [cytosol] + phosphate [cytosol] + Siroheme [cytosol] | several | - | - | -
sulfate transport in via proton symport | H+ [extracellular space] + sulfate [extracellular space] <=> H+ [cytosol] + sulfate [cytosol] | several | - | U9E_RS11435 | -
spermidine transport via ABC system | ATP [cytosol] + H2O [cytosol] + Spermidine [extracellular space] => ADP [cytosol] + H+ [cytosol] + phosphate [cytosol] + Spermidine [cytosol] | several | 3.6.3.31 | U9E_RS11760 and unknown gene and U9E_RS11755 and U9E_RS11765 and U9E_RS11770 and unknown genes | -
stachyose transport via ABC system (import) | ATP [cytosol] + H2O [cytosol] + Stachyose [extracellular space] => ADP [cytosol] + H+ [cytosol] + phosphate [cytosol] + Stachyose [cytosol] | several | - | - | -
succinate transport via proton symport | H+ [extracellular space] + Succinate [extracellular space] <=> H+ [cytosol] + Succinate [cytosol] | several | - | - | -
sucrose transport via PEP:Pyr PTS | Phosphoenolpyruvate [cytosol] + Sucrose [extracellular space] => Pyruvate [cytosol] + Sucrose 6-phosphate [cytosol] | several | 2.7.1.69 | unknown gene and (U9E_RS08930 or U9E_RS11960 or U9E_RS07680) and U9E_RS08695 and (U9E_RS07680 or U9E_RS11960 or U9E_RS08930) | -
thiamine transport via ABC system | ATP [cytosol] + H2O [cytosol] + Thiamin [extracellular space] => ADP [cytosol] + H+ [cytosol] + phosphate [cytosol] + Thiamin [cytosol] | several | - | 1158541.3.1016_25.peg or 1158541.3.1017_23.peg or 1158541.3.1018_24.peg | -
L-threonine reversible transport via proton symport | H+ [extracellular space] + L-threonine [extracellular space] <=> H+ [cytosol] + L-threonine [cytosol] | several | - | - | -
trehalose transport via PEP:Pyr PTS | Phosphoenolpyruvate [cytosol] + Trehalose [extracellular space] => Pyruvate [cytosol] + alpha,alpha-Trehalose 6-phosphate [cytosol] | several | 2.7.1.69 | U9E_RS04405 and U9E_RS08695 and U9E_RS04405 and unknown gene | -
L-tryptophan reversible transport via proton symport | H+ [extracellular space] + L-tryptophan [extracellular space] <=> H+ [cytosol] + L-tryptophan [cytosol] | several | - | - | -
Tyramine transport in via proton symport reversible | H+ [extracellular space] + Tyramine [extracellular space] <=> H+ [cytosol] + Tyramine [cytosol] | several | - | - | -
L-tyrosine reversible transport via proton symport | H+ [extracellular space] + L-tyrosine [extracellular space] <=> H+ [cytosol] + L-tyrosine [cytosol] | several | - | 1158541.3.2233.peg or 1158541.3.2300.peg | -
uracil transport in via proton symport | H+ [extracellular space] + uracil [extracellular space] => H+ [cytosol] + uracil [cytosol] | several | - | U9E_RS05870 | -
L-valine reversible transport via proton symport | H+ [extracellular space] + L-valine [extracellular space] <=> H+ [cytosol] + L-valine [cytosol] | several | - | U9E_RS04450 or U9E_RS15265 | -
L-Valine Transport in via Sodium Symport | Sodium [extracellular space] + L-valine [extracellular space] => Sodium [cytosol] + L-valine [cytosol] | several | - | 1158541.3.172_27.peg | -
xanthine transport in via proton symport | H+ [extracellular space] + Xanthine [extracellular space] => H+ [cytosol] + Xanthine [cytosol] | several | - | 1158541.3.983.peg | -
D-Xylose Reversible Transport | aldehydo-D-xylose [extracellular space] <=> aldehydo-D-xylose [cytosol] | several | - | U9E_RS14185 | -
Major Facilitator(MFS) TCDB:2.A.1.14.6 | Chloride [extracellular space] <=> Chloride [cytosol] | several | - | U9E_RS15015 | -
7-Aminoclonazepam transport, reversible, hypothetical reaction | 7-Aminoclonazepam [extracellular space] <=> 7-Aminoclonazepam [cytosol] | several | - | - | -
7-Amino Nitrozepam transport, reversible, hypothetical reaction | 7-Amino Nitrozepam [extracellular space] <=> 7-Amino Nitrozepam [cytosol] | several | - | - | -
Chloramphenicol transport, reversible, hypothetical reaction | Chloramphenicol [extracellular space] <=> Chloramphenicol [cytosol] | several | - | - | -
Clonazepam transport, reversible, hypothetical reaction | Clonazepam [extracellular space] <=> Clonazepam [cytosol] | several | - | - | -
Transport of 1,4-Dihydroxy-2-naphthoate, hypothetical reaction | 1,4-Dihydroxy-2-naphthoate [extracellular space] <=> 1,4-Dihydroxy-2-naphthoate [cytosol] | several | - | - | -
Nitrosochloramphenicol transport, reversible, hypothetical reaction | Nitrosochloramphenicol [extracellular space] <=> Nitrosochloramphenicol [cytosol] | several | - | - | -
Nitrazepam transport, reversible, hypothetical reaction | Nitrazepam, Benzalin, Neozepam [extracellular space] <=> Nitrazepam, Benzalin, Neozepam [cytosol] | several | - | - | -
Copper transport via ABC system | ATP [cytosol] + Cu2+ [extracellular space] + H2O [cytosol] => ADP [cytosol] + Cu2+ [cytosol] + H+ [cytosol] + phosphate [cytosol] | several | 3.6.3.4 | U9E_RS14940 or U9E_RS14910 or U9E_RS06350 or U9E_RS14915 or U9E_RS08555 | -
Copper export via ATPase | ATP [cytosol] + Cu2+ [cytosol] + H2O [cytosol] => ADP [cytosol] + Cu2+ [extracellular space] + H+ [cytosol] + phosphate [cytosol] | several | 3.6.3, 3.6.3.4 | U9E_RS06350 or U9E_RS08555 or U9E_RS14915 or U9E_RS14910 or U9E_RS14940 | -
Folate Transport by ABCa11 | ATP [cytosol] + Folate [cytosol] + H2O [cytosol] => ADP [cytosol] + Folate [extracellular space] + H+ [cytosol] + phosphate [cytosol] | several | - | 1158541.3.1050_25.peg or 1158541.3.106_27.peg or 1158541.3.107_27.peg or 1158541.3.108_26.peg or 1158541.3.2386_25.peg | -
Folate Transport via Proton Symport | Folate [extracellular space] + H+ [extracellular space] <=> Folate [cytosol] + H+ [cytosol] | several | - | - | -
magnesium transport via ABC system | ATP [cytosol] + H2O [cytosol] + magnesium [extracellular space] => ADP [cytosol] + H+ [cytosol] + magnesium [cytosol] + phosphate [cytosol] | several | 3.6.3.2 | - | -
magnesium transport in/out via permease (no H+) | magnesium [cytosol] <=> magnesium [extracellular space] | several | - | U9E_RS11320 | -
D-ribose transport out via ABC system | ATP [cytosol] + H2O [cytosol] + D-ribose [cytosol] => ADP [cytosol] + H+ [cytosol] + phosphate [cytosol] + D-ribose [extracellular space] | several | - | unknown genes and U9E_RS12885 and unknown gene | -
D-ribose transport via ABC system | ATP [cytosol] + H2O [cytosol] + D-ribose [extracellular space] => ADP [cytosol] + H+ [cytosol] + phosphate [cytosol] + D-ribose [cytosol] | several | 3.6.3.17 | unknown gene and U9E_RS12885 and unknown genes | -

Genes: U9E_RS17645, U9E_RS07490, U9E_RS08695, 1158541.3.762_58.peg, U9E_RS04190, U9E_RS13865, U9E_RS13875, U9E_RS04200, U9E_RS04185, U9E_RS13870, U9E_RS04205, U9E_RS13890, U9E_RS16600, 1158541.3.174.peg, 1158541.3.2006.peg, 1158541.3.2299.peg, U9E_RS13230, U9E_RS12115, U9E_RS15330, U9E_RS08150, U9E_RS08145, U9E_RS07835, U9E_RS08140, U9E_RS07840, U9E_RS13810, U9E_RS06505, U9E_RS06500, U9E_RS06495, U9E_RS14185, U9E_RS14360, U9E_RS14365, 1158541.3.151_16.peg, U9E_RS14940, U9E_RS14910, U9E_RS06350, U9E_RS14915, U9E_RS08555, U9E_RS08790, U9E_RS07260, U9E_RS08115, U9E_RS14285, U9E_RS11185, U9E_RS13440, U9E_RS13460, U9E_RS18675, U9E_RS07475, U9E_RS07760, U9E_RS11190, U9E_RS13445, U9E_RS08105, U9E_RS08095, U9E_RS15515, U9E_RS13450, U9E_RS11195, U9E_RS04675, U9E_RS04670, U9E_RS04660, U9E_RS04665, U9E_RS14030, U9E_RS11320, U9E_RS13385, U9E_RS04460, 1158541.3.2233.peg, 1158541.3.2300.peg, 1158541.3.2232.peg, U9E_RS12885, U9E_RS14380, U9E_RS04260, U9E_RS04245, U9E_RS04255, 1158541.3.1050_25.peg, 1158541.3.106_27.peg, 1158541.3.107_27.peg, 1158541.3.108_26.peg, 1158541.3.2386_25.peg, U9E_RS04365, U9E_RS11625, U9E_RS11620, U9E_RS09840, U9E_RS07300, U9E_RS07295, U9E_RS07290, U9E_RS13040, U9E_RS09985, U9E_RS06185, U9E_RS05330, U9E_RS06780, U9E_RS06785, U9E_RS13185, U9E_RS04320, 1158541.3.174_7.peg, 1158541.3.2006_7.peg, 1158541.3.2299_7.peg, 1158541.3.2145_16.peg, 1158541.3.773.peg, U9E_RS08525, U9E_RS13250, U9E_RS04450, U9E_RS15265, 1158541.3.172_27.peg, U9E_RS14040, U9E_RS15780, U9E_RS08810, U9E_RS07725, U9E_RS03870, U9E_RS03865, U9E_RS07720, U9E_RS12510, 1158541.3.175_25.peg, 1158541.3.176_23_24.peg, U9E_RS05470, U9E_RS18370, U9E_RS18375, U9E_RS05475, U9E_RS14210, U9E_RS05465, U9E_RS13760, U9E_RS11725, U9E_RS11390, U9E_RS08905, U9E_RS11400, U9E_RS08900, U9E_RS13770, U9E_RS11405, U9E_RS11735, U9E_RS11730, U9E_RS11395, U9E_RS13765, U9E_RS13775, U9E_RS12025, U9E_RS12300, U9E_RS12295, U9E_RS12020, 1158541.3.2012_25.peg, 1158541.3.2013_24.peg, 1158541.3.2014_23.peg, 1158541.3.2069_25.peg, 1158541.3.2070_24.peg, 1158541.3.2071_23.peg, 1158541.3.470_23.peg, U9E_RS14090, U9E_RS14065, U9E_RS14060, U9E_RS14080, U9E_RS13320, U9E_RS12645, U9E_RS17320, U9E_RS17325, U9E_RS12640, U9E_RS12650, U9E_RS17310, U9E_RS15355, 1158541.3.2389.peg, U9E_RS05385, U9E_RS06985, U9E_RS09175, U9E_RS15470, U9E_RS15465, U9E_RS15460, U9E_RS15450, U9E_RS15455, 1158541.3.1961.peg, 1158541.3.839.peg, U9E_RS11770, U9E_RS11765, U9E_RS11755, U9E_RS11760, U9E_RS07085, 1158541.3.1082.peg, U9E_RS14140, U9E_RS09230, U9E_RS09240, U9E_RS09245, U9E_RS11435, U9E_RS08930, U9E_RS11960, U9E_RS07680, 1158541.3.1016_25.peg, 1158541.3.1017_23.peg, 1158541.3.1018_24.peg, U9E_RS04405, U9E_RS05870, 1158541.3.983.peg, U9E_RS17845, U9E_RS17840, U9E_RS17850, 1158541.3.1080.peg, 1158541.3.1996.peg, 1158541.3.2087.peg, U9E_RS15015

Subsystem: Transport, extracellular